Pentose and glucuronate interconversions in Alistipes sp. Marseille-P2431 (metagenomic species pangenome msp_0637)
Subsystem of Gut microbiome atlas model msp_0637, a genome-scale metabolic model of Alistipes sp. Marseille-P2431 (metagenomic species pangenome msp_0637). It holds 17 reactions.
The model file names no subsystems; reactions are grouped by the subsystem or pathway that their identifiers have in BiGG, VMH, KEGG or MetaCyc, so a group may be only a fragment of its pathway.

1. 2,5-dioxopentanoate:NADP+ 5-oxidoreductase, EC 1.2.1.26
   H2O + NADP + 2,5-Dioxopentanoate -> NADPH + 2-Oxoglutarate + 2 H+  (cytosol)

2. D-Xylose ketol-isomerase, EC 5.3.1.5
   Xylose <-> D-Lyxulose  (cytosol)

3. ATP:D-xylulose 5-phosphotransferase, EC 2.7.1.17
   ATP + D-Lyxulose -> ADP + D-Xylulose5-phosphate  (cytosol)

4. ATP:D-ribulose 5-phosphotransferase, EC 2.7.1.16, 2.7.1.47
   ATP + D-Ribulose -> ADP + D-Ribulose5-phosphate  (cytosol)

5. D-Altronate hydro-lyase, EC 4.2.1.7
   D-Altronate -> H2O + 2-keto-3-deoxygluconate  (cytosol)

6. L-Arabinose ketol-isomerase, EC 5.3.1.4
   L-Arabinose <-> L-Ribulose  (cytosol)

7. ATP:L-ribulose 5-phosphotransferase, EC 2.7.1.16
   ATP + L-Ribulose -> ADP + L-ribulose-5-phosphate  (cytosol)

8. ATP:L-rhamnulose 1-phosphotransferase, EC 2.7.1.5
   ATP + L-Lyxulose <-> ADP + L-Xylulose 1-phosphate  (cytosol)

9. L-Xylulose 1-phosphate lactaldehyde-lyase, EC 4.1.2.19
   L-Xylulose 1-phosphate -> Glycerone-phosphate + Glycolaldehyde  (cytosol)

10. D-Altronate:NAD+ 3-oxidoreductase, EC 1.1.1.58
   NAD + D-Altronate <-> NADH + H+ + D-Tagaturonate  (cytosol)

11. D-Galacturonate ketol-isomerase, EC 5.3.1.12
   D-Galacturonate <-> D-Tagaturonate  (cytosol)

12. 5-Dehydro-4-deoxy-D-glucuronate ketol-isomerase, EC 5.3.1.17
   5-Dehydro-4-deoxy-D-glucuronate <-> 2,5-Diketo-3-deoxy-D-gluconate  (cytosol)

13. 2-Dehydro-3-deoxy-D-gluconate:NAD+ 5-oxidoreductase, EC 1.1.1.125, 1.1.1.127
   NADH + H+ + 2,5-Diketo-3-deoxy-D-gluconate -> NAD + 2-keto-3-deoxygluconate  (cytosol)

14. D-mannonate hydro-lyase, EC 4.2.1.8
   D-Mannonate -> H2O + 2-keto-3-deoxygluconate  (cytosol)

15. rxn05122, EC 3.2.1.67
   H2O + Digalacturonate -> 2 D-Galacturonate  (cytosol)

16. beta-D-Glucuronoside glucuronosohydrolase, EC 3.2.1.31
   H2O + Glucuronide -> Alcohol + Glucuronate  (cytosol)

17. D-Glucuronate ketol-isomerase, EC 5.3.1.12
   Glucuronate <-> D-Fructuronate  (cytosol)